Path2Models BMID000000142646: Vitamin B6 metabolism
Organism: Rivularia sp. PCC 7116
9 reactions and 7 genes.
The model assigns no subsystems; reactions are grouped by the KEGG pathway of their KEGG reaction, so a group may be only a fragment of its pathway. Arrows are two-way because the pipeline did not curate directions.

- H2O + dioxygen + pyridoxaminium(1+) <=> NH4(+) + hydrogen peroxide + pyridoxal in the intracellular. Pyridoxamine:oxygen oxidoreductase (deaminating) (EC 1.4.3.5), encoded by Riv7116_0931. KEGG R01710.
- H2O + pyridoxamine 5'-phosphate(1-) + dioxygen <=> NH4(+) + pyridoxal 5'-phosphate + hydrogen peroxide in the intracellular. Pyridoxamine-5'-phosphate:oxygen oxidoreductase (deaminating) (EC 1.4.3.5), encoded by Riv7116_0931. KEGG R00277.
- dioxygen + pyridoxine 5'-phosphate(2-) <=> pyridoxal 5'-phosphate + hydrogen peroxide in the intracellular. Pyridoxine 5-phosphate:oxygen oxidoreductase (EC 1.4.3.5), encoded by Riv7116_0931. KEGG R00278.
- dioxygen + pyridoxine <=> hydrogen peroxide + pyridoxal in the intracellular. Pyridoxine:oxygen oxidoreductase (deaminating) (EC 1.1.3.12, 1.4.3.5), encoded by Riv7116_0931. KEGG R01711.
- H(+) + pyridoxal + NADPH <=> pyridoxine + NADP(+) in the intracellular. Pyridoxine:NADP+ 4-oxidoreductase (EC 1.1.1.65), encoded by Riv7116_0931. KEGG R01708.
- 2 H(+) + NADH(2-) + (2S)-2-amino-3-oxo-4-(phosphonatooxy)butanoate <=> 4-(phosphonooxy)-L-threonine + NAD(+) in the intracellular. NAD-dependent threonine 4-phosphate dehydrogenase (EC 1.1.1.262), encoded by Riv7116_4364. KEGG R05681.
- H2O + 4-(phosphonooxy)-L-threonine <=> 4-hydroxy-L-threonine + phosphate in the intracellular. O-Phospho-4-hydroxy-L-threonine phospho-lyase (adding water) (EC 4.2.3.1), encoded by Riv7116_3598 or Riv7116_4133. KEGG R05086.
- 2-oxoglutarate + 4-(phosphonooxy)-L-threonine <=> (R)-3-hydroxy-2-oxo-4-(phosphonatoooxy)butanoate + L-glutamate in the intracellular. O-Phospho-4-hydroxy-L-threonine:2-oxoglutarate aminotransferase (EC 2.6.1.52), encoded by Riv7116_3746. KEGG R05085.
- H(+) + 2 H2O + pyridoxine 5'-phosphate(2-) + phosphate <=> 3-ammonio-2-oxopropyl phosphate(1-) + 1-deoxy-D-xylulose 5-phosphate(2-) in the intracellular. pyridoxine 5'-phosphate synthase (EC 2.6.99.2), encoded by Riv7116_4462 or Riv7116_5835. KEGG R05838.